Exchange and demand reactions in Pasteurella multocida
Subsystem of 747.973 (emmamglass/Bacterial_Pathogens_GENRE_Database), a genome-scale metabolic model of Pasteurella multocida. It holds 39 reactions.

Boundary reactions, extracellular, both ways: L-Histidine; Glycerophosphoglycerol; Dethiobiotin; Na+; Ca2+; Nitrite; Mg; Mn2+; K+; TPP; Co3+; H2O; H+; mql7; Phosphate; L-Alanine; L-Arginine; L-Asparagine; L-Aspartate; L-Cysteine; L-Glutamine; L-Glutamate; Glycine; L-Isoleucine; L-Leucine; L-Lysine; L-Methionine; L-Phenylalanine; L-Proline; L-Serine; L-Threonine; L-Tryptophan; L-Tyrosine; L-Valine; D-Glucose; Co2+; Fe2+; Cl-.

Boundary reactions, cytosol, leaves the system: Biomass.